Fructose and mannose metabolism in Propionibacterium acidipropionici ATCC 4875
Subsystem of AGORA 1.03 Propionibacterium acidipropionici ATCC 4875, a genome-scale metabolic model of Propionibacterium acidipropionici ATCC 4875. It holds 14 reactions and 17 genes.

reaction | equation | compartment | EC | gene rule | PMID
Fucokinase | ATP + L-fucose → ADP + L-Fucose 1-phosphate + H+ | cytosol | 2.7.1.52 | g.25121.CDS.127 | -
Hexokinase (D-Mannose:ATP) | ATP + D-Mannose → ADP + H+ + D-Mannose 6-phosphate | cytosol | 2.7.1.1, 2.7.1.7 | - | -
Mannose-6-Phosphate Isomerase | D-Mannose 6-phosphate ⇌ D-Fructose 6-phosphate | cytosol | 5.3.1.8 | g.25121.CDS.966 or g.25121.CDS.422 | -
mannitol-1-phosphate 5-dehydrogenase | D-Mannitol 1-phosphate + NAD+ ⇌ D-Fructose 6-phosphate + H+ + NADH | cytosol | 1.1.1.17 | - | -
mannose-1-phosphate guanylyltransferase | GTP + H+ + D-Mannose 1-phosphate → GDP-alpha-D-mannose(2-) + Diphosphate | cytosol | 2.7.7.13 | g.25121.CDS.2150 or g.25121.CDS.2150 | -
L-rhamnose isomerase | L-Rhamnose ⇌ L-Rhamnulose | cytosol | 5.3.1.14 | g.25121.CDS.278 or g.25121.CDS.278 | -
rhamnulokinase | ATP + L-Rhamnulose → ADP + H+ + L-Rhamnulose 1-phosphate | cytosol | 2.7.1.5 | g.25121.CDS.973 | -
Rhamnulose-1-phosphate aldolase | L-Rhamnulose 1-phosphate ⇌ Dihydroxyacetone phosphate + (S)-lactaldehyde | cytosol | 4.1.2.19 | - | -
D-Fructose 1-Phosphate D-Glyceraldehyde-3-Phosphate-Lyase | D-Fructose 1-phosphate ⇌ Dihydroxyacetone phosphate + D-Glyceraldehyde | cytosol | 4.1.2.13 | g.25121.CDS.504 or g.25121.CDS.447 | -
Triokinase | ATP + D-Glyceraldehyde → ADP + Glyceraldehyde 3-phosphate + H+ | cytosol | 2.7.1.28 | g.25121.CDS.3197 | -
D-Sorbitol Dehydrogenase (D-Fructose Producing) | NAD+ + D-glucitol → D-Fructose + H+ + NADH | cytosol | 1.1.1.14, 1.1.1.15 | g.25121.CDS.884 or g.25121.CDS.1108 or g.25121.CDS.2227 | -
Hexokinase (D-Fructose:ATP) | ATP + D-Fructose → ADP + D-Fructose 6-phosphate + H+ | cytosol | 2.7.1.1, 2.7.1.4 | g.25121.CDS.3061 | -
Ketohexokinase | ATP + D-Fructose → ADP + D-Fructose 1-phosphate + H+ | cytosol | 2.7.1.3 | g.25121.CDS.2481 or g.25121.CDS.2597 | -
xylose isomerase | D-glucose ⇌ D-Fructose | cytosol | 5.3.1.5 | g.25121.CDS.753 or g.25121.CDS.550 | -